AGORA2 Streptococcus mutans 4VF1: Heme synthesis
Organism: Streptococcus mutans 4VF1
7 reactions and 2 genes.

- Fe2+ + Protoporphyrin -> 2 H+ + Protoheme in the cytosol. Ferrochelatase, Cytosol, encoded by SMU36_RS07505.
- L-Glutamate 1-semialdehyde <-> 5-Amino-4-oxopentanoate in the cytosol. glutamate-1-semialdehyde aminotransferase (EC 5.4.3.8), no gene assigned.
- 2 5-Amino-4-oxopentanoate -> 2 H2O + H+ + Porphobilinogen in the cytosol. Porphobilinogen Synthase (EC 4.2.1.24), no gene assigned.
- H2O + 4 Porphobilinogen -> Hydroxymethylbilane + 4 Ammonium in the cytosol. Hydroxymethylbilane Synthase (EC 2.5.1.61, 4.3.1.8), no gene assigned.
- Hydroxymethylbilane -> H2O + Uroporphyrinogen III in the cytosol. Uroporphyrinogen-Iii Synthase (EC 4.2.1.75), no gene assigned.
- 4 H+ + Uroporphyrinogen III -> 4 CO2 + Coproporphyrinogen III in the cytosol. Uroporphyrinogen Decarboxylase (Uroporphyrinogen Iii) (EC 4.1.1.37), no gene assigned.
- Coproporphyrinogen III + 2 H+ + O2 -> 2 CO2 + 2 H2O + Protoporphyrinogen IX in the cytosol. Coproporphyrinogen Oxidase (O2 Required) (EC 1.3.3.3), encoded by SMU36_RS00660.

Genes: SMU36_RS00660, SMU36_RS07505